One subsystem of AGORA 1.03 Alcaligenes faecalis subsp. faecalis NCIB 8687, a genome-scale metabolic model of Alcaligenes faecalis subsp. faecalis NCIB 8687: 26 reactions and 32 genes.

1. 1-Pyrroline-4-hydroxy-2-carboxylate aminohydrolase (decyclizing)
   1-Pyrroline-4-hydroxy-2-carboxylate + H2O + H+ <-> 2,5-Dioxopentanoate + Ammonium  (cytosol)
   Genes: g.24921.CDS.1396

2. 5-deoxyadenosine nuclosidase
   5-Deoxyadenosine + H2O -> 5-deoxyribose + Adenine  (cytosol)

3. N-acetylornithine carbamoyltransferase
   N(2)-acetyl-L-ornithine + Carbamoyl phosphate -> N-Acetyl-L-citrulline + phosphate  (cytosol)
   Genes: 1156918.4.peg.1274

4. acetylornithine transaminase, EC 2.6.1.11
   N(2)-acetyl-L-ornithine + 2-Oxoglutarate <-> 2-acetamido-5-oxopentanoate + L-glutamate(1-)  (cytosol)
   Genes: 1156918.4.peg.794

5. glutamate 5-kinase, EC 2.7.2.11
   ATP + L-glutamate(1-) -> ADP + L-Glutamate 5-phosphate  (cytosol)
   Genes: 1156918.4.peg.1487

6. Glutamate-5-semialdehyde dehydrogenase, reversible
   L-Glutamate 5-phosphate + H+ + NADPH <-> L-Glutamate 5-semialdehyde + NADP+ + phosphate  (cytosol)
   Genes: 1156918.4.peg.1972

7. ornithine transacetylase, EC 2.3.1.35
   N(2)-acetyl-L-ornithine + L-glutamate(1-) <-> N-acetyl-L-glutamate(2-) + Ornithine  (cytosol)
   Genes: 1156918.4.peg.1481 or 1156918.4.peg.879

8. acetylglutamate kinase, EC 2.7.2.8
   N-acetyl-L-glutamate(2-) + ATP -> N-acetyl-L-gamma-glutamyl phosphate(3-) + ADP  (cytosol)
   Genes: 1156918.4.peg.1606

9. putative succinylornthine synthesis (hypothetical reaction)
   Ornithine + Succinate -> H2O + N2-Succinyl-L-ornithine  (cytosol)

10. N-succinyl-L-ornithine transcarbamylase
   Carbamoyl phosphate + N2-Succinyl-L-ornithine -> phosphate + N-succinyl-L-citrulline  (cytosol)

11. N-succinyl-L-citrulline desuccinylase (spontaneous)
   H2O + N-succinyl-L-citrulline -> L-citrulline + H+ + Succinate  (cytosol)

12. ornithine cyclodeaminase, EC 4.3.1.12
   Ornithine -> Ammonium + L-proline  (cytosol)
   Genes: 1156918.4.peg.1738 or 1156918.4.peg.3232 or 1156918.4.peg.877

13. L-ProlineNADP+ 5-oxidoreductase
   NADP+ + L-proline <-> 1-Pyrroline-5-carboxylate + 2 H+ + NADPH  (cytosol)
   Genes: 1156918.4.peg.509

14. L-ProlineNAD+ 5-Oxidoreductase, EC 1.5.1.2, 1.5.99.8
   NAD+ + L-proline -> 1-Pyrroline-5-carboxylate + 2 H+ + NADH  (cytosol)
   Genes: g.24921.CDS.433

15. Proline Dehydrogenase, EC 1.5.-.-, 1.5.99.8
   FAD + L-proline -> 1-Pyrroline-5-carboxylate + FADH2 + H+  (cytosol)
   Genes: g.24921.CDS.1545

16. Adenosylmethionine decarboxylase
   S-Adenosyl-L-methionine + H+ <-> S-Adenosylmethioninamine + CO2  (cytosol)
   Genes: g.24921.CDS.2698

17. allophanate hydrolase, EC 3.5.1.54
   Allophanate + H2O + 3 H+ -> 2 CO2 + 2 Ammonium  (cytosol)
   Genes: (g.24921.CDS.1309) and (g.24921.CDS.940)

18. arginine decarboxylase, EC 4.1.1.19
   L-argininium(1+) + H+ -> agmatinium(2+) + CO2  (cytosol)
   Genes: g.24921.CDS.892 or g.24921.CDS.897 or g.24921.CDS.2074

19. L-Erythro-4-Hydroxyglutamate:2-Oxoglutarate Aminotransferase, EC 2.6.1.23
   2-Oxoglutarate + erythro-4-hydroxy-L-glutamate(1-) -> 4-hydroxy-2-oxoglutarate(2-) + L-glutamate(1-)  (cytosol)
   Genes: g.24921.CDS.749 or g.24921.CDS.107 or g.24921.CDS.1380 or g.24921.CDS.3401 or g.24921.CDS.3595 or g.24921.CDS.3144 or g.24921.CDS.551 or g.24921.CDS.2176

20. gamma-glutamyl-gamma aminobutyric acid dehydrogenase, EC 1.2.1.-
   gamma-glutamyl-gamma-butyraldehyde + H2O + NADP+ <-> gamma-glutamyl-gamma aminobutyric acid + 2 H+ + NADPH  (cytosol)
   Genes: g.24921.CDS.532

21. Gamma-glutamyl-gamma aminobutyric acid dehydrogenase, NAD
   gamma-glutamyl-gamma-butyraldehyde + H2O + NAD+ <-> gamma-glutamyl-gamma aminobutyric acid + 2 H+ + NADH  (cytosol)
   Genes: g.24921.CDS.532

22. Glutathionylspermidine amidase, EC 3.5.1.-, 3.5.1.78
   Glutathionylspermidine + H2O -> Reduced glutathione + Spermidine  (cytosol)
   Genes: g.24921.CDS.3128

23. Spermidine acetyltransferase, EC 2.3.1.57
   Acetyl-CoA + Spermidine -> N(1)-acetylspermidinium(2+) + CoA + H+  (cytosol)
   Genes: g.24921.CDS.1571

24. Spermidine acetyltransferase (N8), EC 2.3.1.57, 2.6.1.29
   Acetyl-CoA + Spermidine -> CoA + H+ + N(8)-acetylspermidinium(2+)  (cytosol)
   Genes: g.24921.CDS.1571

25. methylthioadenosine nucleosidase, EC 3.2.2.16, 3.2.2.9
   5-Methylthioadenosine + H2O -> 5-Methylthio-D-ribose + Adenine  (cytosol)
   Genes: (g.24921.CDS.1430) and (g.24921.CDS.1430)

26. Proline dehydrogenase (trans-4-Hydroxy-L-proline)
   trans-4-hydroxy-L-proline + FAD <-> L-1-Pyrroline-3-hydroxy-5-carboxylate + FADH2 + H+  (cytosol)
   Genes: g.24921.CDS.1545

Genes: g.24921.CDS.1396, 1156918.4.peg.1606, 1156918.4.peg.1274, 1156918.4.peg.794, g.24921.CDS.2698, g.24921.CDS.1309, g.24921.CDS.940, g.24921.CDS.892, g.24921.CDS.897, g.24921.CDS.2074, g.24921.CDS.749, g.24921.CDS.107, g.24921.CDS.1380, g.24921.CDS.3401, g.24921.CDS.3595, g.24921.CDS.3144, g.24921.CDS.551, g.24921.CDS.2176, 1156918.4.peg.1972, g.24921.CDS.532, 1156918.4.peg.1487, g.24921.CDS.3128, g.24921.CDS.1430, 1156918.4.peg.1738, 1156918.4.peg.3232, 1156918.4.peg.877, 1156918.4.peg.1481, 1156918.4.peg.879, 1156918.4.peg.509, g.24921.CDS.433, g.24921.CDS.1545, g.24921.CDS.1571

Subsystem: Arginine and proline metabolism